Murein Recycling in an organism or community that the file does not name
Subsystem of StreptococcusLutetiensis.mdl (vicru93/Community-scale-metabolic-modelling-in-AD), a genome-scale metabolic model of an organism or community that the file does not name. It holds 6 reactions and 12 genes.
The model file names no subsystems; reactions are grouped by the subsystem or pathway that their identifiers have in BiGG, VMH, KEGG or MetaCyc, so a group may be only a fragment of its pathway.

1. murein D,D-endopeptidase (murein4px4p) (periplasm) (rxn08895_c0)
   H2O + two disacharide linked murein units, tetrapeptide corsslinked tetrapeptide (A2pm->D-ala) (middle of chain) <-> two linked disacharide tetrapeptide murein units (uncrosslinked, middle of chain)  (cytosol)
   Genes: REF_Streptococcus_lutetiensis_RAST.CDS.267_mRNA and REF_Streptococcus_lutetiensis_RAST.CDS.228 and REF_Streptococcus_lutetiensis_RAST.CDS.481 and REF_Streptococcus_lutetiensis_RAST.CDS.228_mRNA and REF_Streptococcus_lutetiensis_RAST.CDS.481_mRNA and REF_Streptococcus_lutetiensis_RAST.CDS.267

2. N-Acetyl-D-glucosamine(anhydrous)N-Acetylmuramyl-tripeptide amidase (rxn08073_c0)
   H2O + N-Acetyl-D-glucosamine(anhydrous)N-Acetylmuramyl-tripeptide <-> L-alanine-D-glutamate-meso-2,6-diaminoheptanedioate + N-Acetyl-D-glucosamine(anhydrous)N-Acetylmuramic acid  (cytosol)
   Genes: REF_Streptococcus_lutetiensis_RAST.CDS.1080_mRNA and REF_Streptococcus_lutetiensis_RAST.CDS.480 and REF_Streptococcus_lutetiensis_RAST.CDS.921_mRNA and REF_Streptococcus_lutetiensis_RAST.CDS.1080 and REF_Streptococcus_lutetiensis_RAST.CDS.921 and REF_Streptococcus_lutetiensis_RAST.CDS.480_mRNA

3. anhydrous-N-Acetylmuramyl-tripeptide amidase (rxn08123_c0)
   H2O + 1,6-anhydrous-N-Acetylmuramyl-tripeptide <-> L-alanine-D-glutamate-meso-2,6-diaminoheptanedioate + 1,6-anhydrous-N-Acetylmuramate  (cytosol)
   Genes: REF_Streptococcus_lutetiensis_RAST.CDS.1080_mRNA and REF_Streptococcus_lutetiensis_RAST.CDS.480 and REF_Streptococcus_lutetiensis_RAST.CDS.921_mRNA and REF_Streptococcus_lutetiensis_RAST.CDS.1080 and REF_Streptococcus_lutetiensis_RAST.CDS.921 and REF_Streptococcus_lutetiensis_RAST.CDS.480_mRNA

4. anhydrous-N-Acetylmuramyl-tetrapeptide amidase (rxn08124_c0)
   H2O + 1,6-anhydrous-N-Acetylmuramyl-tetrapeptide <-> L-alanine-D-glutamate-meso-2,6-diaminoheptanedioate-D-alanine + 1,6-anhydrous-N-Acetylmuramate  (cytosol)
   Genes: REF_Streptococcus_lutetiensis_RAST.CDS.1080_mRNA and REF_Streptococcus_lutetiensis_RAST.CDS.480 and REF_Streptococcus_lutetiensis_RAST.CDS.921_mRNA and REF_Streptococcus_lutetiensis_RAST.CDS.1080 and REF_Streptococcus_lutetiensis_RAST.CDS.921 and REF_Streptococcus_lutetiensis_RAST.CDS.480_mRNA

5. N-Acetyl-D-glucosamine(anhydrous)N-Acetylmuramyl-tetrapeptide amidase (rxn08076_c0)
   H2O + N-Acetyl-D-glucosamine(anhydrous)N-Acetylmuramyl-tetrapeptide <-> L-alanine-D-glutamate-meso-2,6-diaminoheptanedioate-D-alanine + N-Acetyl-D-glucosamine(anhydrous)N-Acetylmuramic acid  (cytosol)
   Genes: REF_Streptococcus_lutetiensis_RAST.CDS.1080_mRNA and REF_Streptococcus_lutetiensis_RAST.CDS.480 and REF_Streptococcus_lutetiensis_RAST.CDS.921_mRNA and REF_Streptococcus_lutetiensis_RAST.CDS.1080 and REF_Streptococcus_lutetiensis_RAST.CDS.921 and REF_Streptococcus_lutetiensis_RAST.CDS.480_mRNA

6. murein D,D-endopeptidase (murein4px4px4p) (periplasm) (rxn08898_c0)
   H2O + three disacharide linked murein units (tetrapeptide crosslinked tetrapeptide (A2pm->D-ala) & tetrapeptide corsslinked tetrapeptide (A2pm->D-ala)) (middle of chain) <-> three disacharide linked murein units (tetrapeptide crosslinked tetrapeptide (A2pm->D-ala), one uncrosslinked tetrapaptide) (middle of chain)  (cytosol)
   Genes: REF_Streptococcus_lutetiensis_RAST.CDS.267_mRNA and REF_Streptococcus_lutetiensis_RAST.CDS.228 and REF_Streptococcus_lutetiensis_RAST.CDS.481 and REF_Streptococcus_lutetiensis_RAST.CDS.228_mRNA and REF_Streptococcus_lutetiensis_RAST.CDS.481_mRNA and REF_Streptococcus_lutetiensis_RAST.CDS.267